1806053.29 (emmamglass/Bacterial_Pathogens_GENRE_Database): Methane metabolism
Organism: Corynebacterium diphtheriae bv. mitis
6 reactions and 7 genes.
The model file names no subsystems; reactions are grouped by the subsystem or pathway that their identifiers have in BiGG, VMH, KEGG or MetaCyc, so a group may be only a fragment of its pathway.
Identifiers like cda:CDHC04_2018 are KEGG genes, often of other species, which seem to stand in for this genome's matching genes.

- Glycerone-phosphate + Glyceraldehyde3-phosphate <=> D-fructose-1,6-bisphosphate in the cytosol. Fructose-Bisphosphate Aldolase, Putative (EC 4.1.2.13), encoded by cda:CDHC04_2018.
- H2O + D-fructose-1,6-bisphosphate <=> Phosphate + D-fructose-6-phosphate in the cytosol. Fructose-1,6-Bisphosphatase, Putative / D-Fructose-1,6-Bisphosphate 1-Phosphohydrolase, Putative / Fbpase, Putative (EC 3.1.3.11), encoded by cdi:DIP0939.
- ATP + D-fructose-6-phosphate <=> ADP + H+ + D-fructose-1,6-bisphosphate in the cytosol. Phosphofructokinase (EC 2.7.1.11), encoded by cdi:DIP1088.
- CoM-S-S-CoB + Dihydromethanophenazine <=> HTP + Methanophenazine + CoM in the cytosol. Coenzyme B:coenzyme M:methanophenazine oxidoreductase (EC 1.8.98.1), encoded by mhz:Metho_1043 or lacs:H4075_16130.
- Coenzyme F420 + H+ + H2 <=> Reduced coenzyme F420 in the cytosol. Hydrogen:Coenzyme F420 Oxidoreductase (EC 1.12.98.1), encoded by metf:CFE53_03465.
- H4MPT + L-Serine <=> 5,10-Methylenetetrahydromethanopterin + H2O + Glycine in the cytosol. 5,10-methylenetetrahydromethanopterin:glycine hydroxymethyltransferase (EC 2.1.2.-, 2.1.2.1), encoded by cdi:DIP0932.

Genes: cda:CDHC04_2018, mhz:Metho_1043, lacs:H4075_16130, metf:CFE53_03465, cdi:DIP0932, cdi:DIP0939, cdi:DIP1088